mRNA surveillance pathway - Halomicrobium mukohataei JP60
KEGG pathway halz03015
Organism: Halomicrobium mukohataei JP60 (Prokaryotes > Archaea > Methanobacteriota > Halomicrobium)
Genes are placed on KEGG's reference pathway by orthology. The organism may not use every step.
Class: Genetic Information Processing > Translation

Genes:
- prf1 (E5139_09605): peptide chain release factor 1 [K03265]
- E5139_13745: mRNA surveillance protein pelota [K06965]
